Ubiquinone and other terpenoid-quinone biosynthesis in Prosthecochloris vibrioformis (strain DSM 265)
Subsystem of Path2Models BMID000000140737, a genome-scale metabolic model of Prosthecochloris vibrioformis (strain DSM 265). It holds 14 reactions and 15 genes.
The model assigns no subsystems; reactions are grouped by the KEGG pathway of their KEGG reaction, so a group may be only a fragment of its pathway. Arrows are two-way because the pipeline did not curate directions.

1. 4-(2-carboxyphenyl)-4-oxobutanoyl-CoA dehydratase (cyclizing), EC 4.1.3.36
   H2O + 1,4-dihydroxy-2-naphthoyl-CoA(4-) <-> H(+) + 4-(2'-carboxyphenyl)-4-oxobutyryl-CoA  (intracellular)
   Genes: Cvib_0394 or MetaCyc_GHNQ_403_MONOMER
   KEGG R07263

2. O-Succinylbenzoate:CoA ligase (AMP-forming), EC 6.2.1.26
   diphosphate(3-) + AMP + 4-(2'-carboxyphenyl)-4-oxobutyryl-CoA <-> CoA + 2-succinatobenzoate + ATP  (intracellular)
   Genes: Cvib_0392 or MetaCyc_GHNQ_401_MONOMER or MetaCyc_GHNQ_402_MONOMER
   KEGG R04030

3. (1R,6R)-6-hydroxy-2-succinylcyclohexa-2,4-diene-1-carboxylate hydrolyase (2-succinylbenzoate-forming), EC 4.2.1.113
   2-succinatobenzoate + H2O <-> (1R,6R)-2-(3-carboxylatopropanoyl)-6-hydroxycyclohexa-2,4-diene-1-carboxylate  (intracellular)
   Genes: Cvib_0393 or MetaCyc_GHNQ_406_MONOMER
   KEGG R04031

4. 2-succinyl-6-hydroxy-2,4-cyclohexadiene-1-carboxylate synthase, EC 4.2.99.20
   (1R,6R)-2-(3-carboxylatopropanoyl)-6-hydroxycyclohexa-2,4-diene-1-carboxylate + pyruvate <-> 2-succinyl-5-enolpyruvyl-6-hydroxy-3-cyclohexene-1-carboxylate  (intracellular)
   Genes: Cvib_0395 or MetaCyc_GHNQ_406_MONOMER
   KEGG R08166

5. 2-succinyl-5-enolpyruvyl-6-hydroxy-3-cyclohexene-1-carboxylate synthase, EC 2.2.1.9
   H(+) + 2-oxoglutarate + isochorismate(2-) <-> CO(2) + 2-succinyl-5-enolpyruvyl-6-hydroxy-3-cyclohexene-1-carboxylate  (intracellular)
   Genes: Cvib_0397 or MetaCyc_GHNQ_406_MONOMER
   KEGG R08165

6. all-trans-polyprenyl diphosphate:1,4-dihydroxy-2-naphthoate polyprenyltransferase, EC 2.5.1.74
   1,4-dihydroxy-2-naphthoate + all-trans-Octaprenyl diphosphate <-> diphosphate(3-) + CO(2) + 2-Demethylmenaquinone  (intracellular)
   Genes: Cvib_1335
   KEGG R05617

7. S-adenosyl-L-methione:demethylmenaquinone methyltransferase, EC 2.1.1.163
   H(+) + S-adenosyl-L-homocysteine + Menaquinone <-> S-adenosyl-L-methionine + 2-Demethylmenaquinone  (intracellular)
   Genes: Cvib_1482
   KEGG R04993

8. R06859, EC 2.1.1.163
   H(+) + Phylloquinone + S-adenosyl-L-homocysteine <-> S-adenosyl-L-methionine + demethylphylloquinone  (intracellular)
   Genes: Cvib_1482
   KEGG R06859

9. R06858, EC 2.5.1.-
   1,4-dihydroxy-2-naphthoate + Phytyl diphosphate <-> diphosphate(3-) + CO(2) + demethylphylloquinone  (intracellular)
   Genes: Cvib_1335
   KEGG R06858

10. R08774, EC 2.1.1.201
   S-adenosyl-L-homocysteine + 2-Polyprenyl-3-methyl-6-methoxy-1,4-benzoquinone <-> S-adenosyl-L-methionine + 2-Polyprenyl-6-methoxy-1,4-benzoquinone  (intracellular)
   Genes: Cvib_1482
   KEGG R08774

11. methyltransferase, EC 2.1.1.163, 2.1.1.201
   H(+) + S-adenosyl-L-homocysteine + 2-Octaprenyl-3-methyl-6-methoxy-1,4-benzoquinone <-> S-adenosyl-L-methionine + 6-methoxy-2-octaprenyl-1,4-benzoquinone  (intracellular)
   Genes: Cvib_1482
   KEGG R04990

12. chorismate hydroxymutase, EC 5.4.4.2, 5.4.99.6
   chorismate(2-) <-> isochorismate(2-)  (intracellular)
   Genes: Cvib_0398 or MetaCyc_GHNQ_407_MONOMER
   KEGG R01717

13. L-tyrosine:2-oxoglutarate aminotransferase, EC 2.6.1.1, 2.6.1.5, 2.6.1.57, 2.6.1.9
   2-oxoglutarate + L-tyrosine zwitterion <-> 3-(4-hydroxyphenyl)pyruvate + L-glutamate  (intracellular)
   Genes: Cvib_0768 or Cvib_0754
   KEGG R00734

14. 1,4-dihydroxy-2-naphthoyl-CoA hydrolase, EC 3.1.2.28
   H2O + 1,4-dihydroxy-2-naphthoyl-CoA(4-) <-> H(+) + CoA + 1,4-dihydroxy-2-naphthoate  (intracellular)
   KEGG R07262

Genes: Cvib_0395, MetaCyc_GHNQ_406_MONOMER, Cvib_0394, MetaCyc_GHNQ_403_MONOMER, Cvib_0392, MetaCyc_GHNQ_401_MONOMER, MetaCyc_GHNQ_402_MONOMER, Cvib_0393, Cvib_0397, Cvib_0398, MetaCyc_GHNQ_407_MONOMER, Cvib_1482, Cvib_1335, Cvib_0768, Cvib_0754